MetaCyc:sulfate activation for sulfonation in an organism or community that the file does not name
Subsystem of Model Exported from COBRA Toolbox (emilpaulitz/PCM), a genome-scale metabolic model of an organism or community that the file does not name. It holds 4 reactions and 4 genes.

- Adenosine 5-triphosphate + H+, proton + Sulfate => Diphosphate, Pyrophosphate + Adenosine 5-phosphosulfate in the chloroplast. ATP sulfurylase (EC 2.7.7.4), encoded by ATAre_1_3G31960. KEGG R00529.
- Adenosine 5-triphosphate + 3 H+, proton + Adenosine 5-phosphosulfate => Adenosine 5-diphosphate + 3'-Phosphoadenylyl sulfate in the chloroplast. ATP:adenylylsulfate 3'-phosphotransferase, encoded by ATAre_1_2G15270. Imported from aragem model, gpr from Uniprot
- Adenosine 5-triphosphate + H+, proton + Sulfate => Diphosphate, Pyrophosphate + Adenosine 5-phosphosulfate in the chloroplast. ATP sulfurylase (EC 2.7.7.4), encoded by ATAre_1_4G21620. KEGG R00529.
- Adenosine 5-triphosphate + H+, proton + Sulfate => Diphosphate, Pyrophosphate + Adenosine 5-phosphosulfate in the chloroplast. ATP sulfurylase (EC 2.7.7.4), encoded by ATAre_1_5G42220. KEGG R00529.